Streptococcus_pneumoniae_R6_SEED_model (yw595/SEED): Lysine Biosynthesis DAP Pathway
Organism: Streptococcus pneumoniae R6
6 reactions and 6 genes.

reaction | equation | compartment | EC | gene rule | PMID
2,3,4,5-Tetrahydrodipicolinate:NADP+ oxidoreductase | NADP + tetrahydrodipicolinate ⇌ NADPH + H+ + Dihydrodipicolinate | cytosol | 1.3.1.26 | peg.1413 | -
meso-2,6-Diaminoheptanedioate carboxy-lyase | H+ + meso-2,6-Diaminopimelate → CO2 + L-Lysine | cytosol | 4.1.1.20 | peg.1790 | -
N6-Acetyl-LL-2,6-diaminoheptanedioate amidohydrolase | H2O + N-acetyl-LL-2,6-diaminopimelate ⇌ Acetate + LL-2,6-Diaminopimelate | cytosol | 3.5.1.47 | peg.1903 | -
Acetyl-L,L-diaminopimelate aminotransferase | 2-Oxoglutarate + N-acetyl-LL-2,6-diaminopimelate ⇌ L-Glutamate + L-2-Acetamido-6-oxopimelate | cytosol | 2.6.1.- | peg.35 | -
Acetyl-CoA:L-2,3,4,5-tetrahydrodipicolinate N2-acetyltransferase | H2O + Acetyl-CoA + tetrahydrodipicolinate ⇌ CoA + L-2-Acetamido-6-oxopimelate | cytosol | 2.3.1.89 | peg.1904 | -
L-Aspartate-4-semialdehyde hydro-lyase (adding pyruvate and | Pyruvate + L-Aspartate4-semialdehyde → 2 H2O + H+ + Dihydrodipicolinate | cytosol | 4.2.1.52 | peg.919 | -

Genes: peg.1413, peg.1790, peg.1903, peg.35, peg.919, peg.1904